Streptomycin biosynthesis in an organism or community that the file does not name
Subsystem of Cyanothece_SEED_model (vivarium-collective/cdFBA), a genome-scale metabolic model of an organism or community that the file does not name. It holds 5 reactions and 5 genes.
The model file names no subsystems; reactions are grouped by the subsystem or pathway that their identifiers have in BiGG, VMH, KEGG or MetaCyc, so a group may be only a fragment of its pathway.

- H2O + Inositol 3-phosphate -> Phosphate + L-Inositol + H+ in the cytosol_0. 1D myo Inositol 3 phosphate phosphohydrolase (EC 3.1.3.25), encoded by fig_FEK30_RS07205.
- TTP + Glucose-1-phosphate -> PPi + dTDPglucose in the cytosol_0. dTTP:alpha-D-glucose-1-phosphate thymidylyltransferase (EC 2.7.7.24, 2.7.7.33), encoded by fig__rfbA.
- dTDPglucose -> dTDP-4-oxo-6-deoxy-D-glucose + H2O in the cytosol_0. dTDPglucose 4,6-hydro-lyase (EC 4.2.1.46), encoded by fig__rfbB.
- dTDP-4-oxo-6-deoxy-D-glucose -> dTDP-4-oxo-L-rhamnose in the cytosol_0. dTDP-4-dehydro-6-deoxy-D-glucose 3,5-epimerase (EC 5.1.3.13), encoded by fig_FEK30_RS12905.
- NADPH + H+ + dTDP-4-oxo-L-rhamnose -> dTDP-rhamnose + NADP in the cytosol_0. dTDP-6-deoxy-L-mannose:NADP+ 4-oxidoreductase (EC 1.1.1.133), encoded by fig_rfbD.